Exchange and demand reactions in Leptospira interrogans serovar Copenhageni
Subsystem of 44275.5 (emmamglass/PATHGENN), a genome-scale metabolic model of Leptospira interrogans serovar Copenhageni. It holds 41 reactions.

Boundary reactions, extracellular, both ways: Na+; Riboflavin; L-Histidine; Fe2+; Nicotinamide; K+; L-Leucine; L-Isoleucine; L-Lysine; L-Glutamate; Co2+; L-Methionine; BIOT; Ca2+; Phosphate; Cl-; Mn2+; L-Proline; Pyridoxol; Mg; HYXN; L-Tryptophan; L-Valine; L-Cysteine; L-Arginine; PAN; L-Tyrosine; Folate; L-Alanine; L-Asparagine; L-Aspartate; L-Glutamine; Glycine; L-Phenylalanine; L-Serine; L-Threonine; D-Glucose.
Boundary reactions, cytosol, leaves the system: Biomass.
Boundary reactions, cytosol, both ways: Oxalosuccinate; H2CO3; N2.